One subsystem of AGORA 1.03 Aneurinibacillus aneurinilyticus ATCC 12856, a genome-scale metabolic model of Aneurinibacillus aneurinilyticus ATCC 12856: 4 reactions and 10 genes.

1. Inorganic Diphosphatase, EC 3.6.1.1
   Water + Diphosphate → proton + 2 hydrogenphosphate  (cytosol)
   Genes: g.216026.CDS.1862

2. cytochrome-c oxidase (2 protons)
   2 Ferrocytochrome C + 2 proton + 0.5 O2 → 2 Ferricytochrome c + Water  (cytosol)
   Genes: g.216026.CDS.3703 or g.216026.CDS.3583 or (g.216026.CDS.3012 or g.216026.CDS.794) or (g.216026.CDS.929 or g.216026.CDS.3087)

3. Cytochrome-c reductase (menaquinol 7: 3 protons)
   2 Ferricytochrome c [cytosol] + proton [cytosol] + Menaquinol 7 [cytosol] ⇌ 2 Ferrocytochrome C [cytosol] + 3 proton [extracellular space] + Menaquinone 7 [cytosol]
   Genes: g.216026.CDS.3749 and g.216026.CDS.3055 and g.216026.CDS.3869

4. cytochrome-c oxidase (H+/e- = 2), EC 1.9.3.1
   2 Ferrocytochrome C [cytosol] + 6 proton [cytosol] + 0.5 O2 [cytosol] → 2 Ferricytochrome c [cytosol] + Water [cytosol] + 4 proton [extracellular space]
   Genes: unknown genes and g.216026.CDS.3703 and g.216026.CDS.3583

Genes: g.216026.CDS.3703, g.216026.CDS.3583, g.216026.CDS.3012, g.216026.CDS.794, g.216026.CDS.929, g.216026.CDS.3087, g.216026.CDS.3749, g.216026.CDS.3055, g.216026.CDS.3869, g.216026.CDS.1862

Subsystem: Oxidative phosphorylation